Pathway: Biosynthesis of secondary metabolites - Enterococcus gallinarum (part 2 of 2)
KEGG pathway ega01110
Organism: Enterococcus gallinarum (Prokaryotes > Bacteria > Bacilli > Enterococcus)
Genes are placed on KEGG's reference pathway by orthology. The organism may not use every step.

[Further reactions]
* L-Arogenate <=> L-Phenylalanine. L-Arogenate <=> L-Phenylalanine + H2O + CO2 (R00691, EC 4.2.1.51). Catalysed by prephenate dehydratase: AL523_13630.
* L-Glutamate + L-Cysteine => gamma-L-Glutamyl-L-cysteine. ATP + L-Glutamate + L-Cysteine <=> ADP + Orthophosphate + gamma-L-Glutamyl-L-cysteine (R00894, EC 6.3.2.2). Catalysed by glutamate---cysteine ligase: AL523_06650.
* trans,trans-Farnesyl diphosphate <=> di-trans,poly-cis-Undecaprenyl diphosphate. trans,trans-Farnesyl diphosphate + 8 Isopentenyl diphosphate <=> di-trans,poly-cis-Undecaprenyl diphosphate + 8 Diphosphate (R06447, EC 2.5.1.31). Catalysed by undecaprenyl diphosphate synthase: AL523_10480.
* Acyl-carrier protein + Malonyl-CoA <=> Malonyl-[acyl-carrier protein]. Malonyl-CoA + Acyl-carrier protein <=> CoA + Malonyl-[acyl-carrier protein] (R01626, EC 2.3.1.39). Catalysed by [acyl-carrier-protein] S-malonyltransferase: fabD (AL523_14690).
* Acetyl-CoA <=> Malonyl-CoA. ATP + Acetyl-CoA + HCO3- <=> ADP + Orthophosphate + Malonyl-CoA (R00742, EC 6.4.1.2). Catalysed by acetyl-CoA carboxylase, biotin carboxylase subunit: AL523_14665; acetyl-CoA carboxylase carboxyl transferase subunit alpha: AL523_14655; acetyl-CoA carboxylase carboxyl transferase subunit beta: AL523_14660; acetyl-CoA carboxylase biotin carboxyl carrier protein: accB (AL523_14675).
* cis-beta-D-Glucosyl-2-hydroxycinnamate <=> cis-2-Hydroxycinnamate. cis-beta-D-Glucosyl-2-hydroxycinnamate + H2O <=> cis-2-Hydroxycinnamate + D-Glucose (R04998, EC 3.2.1.21). Catalysed by beta-glucosidase: AL523_02400, AL523_06865, AL523_11580, AL523_12025, AL523_12050, AL523_13930, AL523_15715; beta-glucosidase: AL523_07760.
* Malonyl-CoA <=> Dodecanoyl-[acyl-carrier protein]. Malonyl-CoA + Acetyl-CoA <=> Dodecanoyl-[acyl-carrier protein] (R11671). Catalysed by 3-oxoacyl-[acyl-carrier protein] reductase: AL523_06685, fabG (AL523_14685); enoyl-[acyl-carrier protein] reductase I: AL523_12885; [acyl-carrier-protein] S-malonyltransferase: fabD.
* Oxaloacetate <=> Phosphoenolpyruvate. ATP + Oxaloacetate <=> ADP + Phosphoenolpyruvate + CO2 (R00341, EC 4.1.1.49). Catalysed by phosphoenolpyruvate carboxykinase (ATP): AL523_12080.
* Phosphoenolpyruvate + Glycerone <=> Pyruvate + Glycerone phosphate (R01012, EC 2.7.1.121). Catalysed by phosphoenolpyruvate---glycerone phosphotransferase subunit DhaK: dhaK (AL523_02230), dhaK (AL523_08555).
* Pyruvate <=> Phosphoenolpyruvate. ATP + Pyruvate <=> ADP + Phosphoenolpyruvate (R00200, EC 2.7.1.40). Catalysed by pyruvate kinase: pyk (AL523_09920).
* Pyruvate <=> Acetyl-CoA. Pyruvate + CoA + NAD+ <=> Acetyl-CoA + CO2 + NADH + H+ (R00209, EC 1.2.1.104). Catalysed by pyruvate dehydrogenase E1 component subunit alpha: pdhA (AL523_11965); pyruvate dehydrogenase E1 component subunit beta: AL523_11970; dihydrolipoyl dehydrogenase: lpdA; pyruvate dehydrogenase E2 component (dihydrolipoyllysine-residue acetyltransferase): AL523_11975.
* Pyruvate <=> Acetyl-CoA. 2 Reduced ferredoxin + Acetyl-CoA + CO2 + 2 H+ <=> 2 Oxidized ferredoxin + Pyruvate + CoA (R01196, EC 1.2.7.1). Catalysed by pyruvate-ferredoxin/flavodoxin oxidoreductase: nifJ (AL523_14370).
* L-Tyrosine <=> 3-(4-Hydroxyphenyl)pyruvate. L-Tyrosine + 2-Oxoglutarate <=> 3-(4-Hydroxyphenyl)pyruvate + L-Glutamate (R00734, EC 2.6.1.9). Catalysed by histidinol-phosphate aminotransferase: AL523_08705.
* Dimethylallyl diphosphate <=> tRNA containing 6-isopentenyladenosine. Dimethylallyl diphosphate + tRNA adenine <=> Diphosphate + tRNA containing 6-isopentenyladenosine (R01122, EC 2.5.1.75). Catalysed by tRNA dimethylallyltransferase: AL523_08465.
* Menaquinone <=> Menaquinol. Menaquinone + H+ + NADH <=> Menaquinol + NAD+ (R02964, EC 1.6.5.2). Catalysed by NAD(P)H dehydrogenase (quinone): AL523_13990.
* Phylloquinol <=> Phylloquinone. Phylloquinone + NADH + H+ <=> Phylloquinol + NAD+ (R03816, EC 1.6.5.2). Catalysed by NAD(P)H dehydrogenase (quinone): AL523_13990.
* (S)-2-Acetolactate <=> (R)-Acetoin. (S)-2-Acetolactate <=> (R)-Acetoin + CO2 (R02948, EC 4.1.1.5). Catalysed by acetolactate decarboxylase: budA (AL523_05970).
* L-Valine <=> 3-Methyl-2-oxobutanoic acid. L-Valine + Pyruvate <=> 3-Methyl-2-oxobutanoic acid + L-Alanine (R01215, EC 2.6.1.66). Catalysed by alanine-synthesizing transaminase: AL523_11785.
* 2-Oxoglutarate <=> Succinyl-CoA. 2-Oxoglutarate + CoA + NAD+ <=> Succinyl-CoA + CO2 + NADH + H+ (R08549, EC 1.2.1.105). Catalysed by dihydrolipoyl dehydrogenase: lpdA.
* L-Glutamate <=> 2-Oxoglutarate. 2 L-Glutamate + NADP+ <=> L-Glutamine + 2-Oxoglutarate + NADPH + H+ (R00114, EC 1.4.1.13). Catalysed by glutamate synthase (NADPH) large chain: AL523_09435; glutamate synthase (NADPH) small chain: AL523_09440.
* L-Glutamate <=> L-Glutamyl 5-phosphate. ATP + L-Glutamate <=> ADP + L-Glutamyl 5-phosphate (R00239, EC 2.7.2.11). Catalysed by glutamate 5-kinase: proB (AL523_05140).
* L-Glutamate <=> N-Acetyl-L-glutamate. Acetyl-CoA + L-Glutamate <=> CoA + N-Acetyl-L-glutamate (R00259, EC 2.3.1.1). Catalysed by glutamate N-acetyltransferase / amino-acid N-acetyltransferase: AL523_07090.
* N-Acetyl-L-glutamate <=> N-Acetyl-L-glutamate 5-phosphate. ATP + N-Acetyl-L-glutamate <=> ADP + N-Acetyl-L-glutamate 5-phosphate (R02649, EC 2.7.2.8). Catalysed by acetylglutamate kinase: argB (AL523_07095).
* 3-Phospho-D-glycerate <=> 3-Phospho-D-glyceroyl phosphate. ATP + 3-Phospho-D-glycerate <=> ADP + 3-Phospho-D-glyceroyl phosphate (R01512, EC 2.7.2.3). Catalysed by phosphoglycerate kinase: pgk (AL523_00470).
* 3-Phospho-D-glycerate <=> 3-Phosphonooxypyruvate. 3-Phospho-D-glycerate + NAD+ <=> 3-Phosphonooxypyruvate + NADH + H+ (R01513, EC 1.1.1.95). Catalysed by D-3-phosphoglycerate dehydrogenase / 2-oxoglutarate reductase: AL523_00615, AL523_02000.
* L-Serine <=> Pyruvate. L-Serine <=> Pyruvate + Ammonia (R00220, EC 4.3.1.17, 4.3.1.19). Catalysed by L-serine dehydratase: sdaAA (AL523_11330), sdaAB (AL523_11335); threonine dehydratase: AL523_10270, AL523_11365.
* O-Phospho-L-serine <=> 3-Phosphonooxypyruvate. O-Phospho-L-serine + 2-Oxoglutarate <=> 3-Phosphonooxypyruvate + L-Glutamate (R04173, EC 2.6.1.52). Catalysed by phosphoserine aminotransferase: AL523_02005.
* L-Cystathionine <=> L-Homocysteine. L-Cystathionine + H2O <=> L-Homocysteine + Ammonia + Pyruvate (R01286, EC 4.4.1.13). Catalysed by cysteine-S-conjugate beta-lyase: AL523_14450; cysteine-S-conjugate beta-lyase: AL523_08240, AL523_12720, AL523_16475.
* 2-(2'-Methylthio)ethylmalic acid <=> 3-(2'-Methylthio)ethylmalic acid (R08620, EC 4.2.1.170). Catalysed by 3-isopropylmalate/(R)-2-methylmalate dehydratase large subunit: leuC.
* 2-Oxo-5-methylthiopentanoic acid <=> Homomethionine. 2-Oxo-5-methylthiopentanoic acid + L-Amino acid <=> Homomethionine + 2-Oxo acid (R08622, EC 2.6.1.-). Catalysed by branched-chain amino acid aminotransferase: AL523_11360.
* D-Glycerate <=> 2-Phospho-D-glycerate. D-Glycerate + ATP <=> 2-Phospho-D-glycerate + ADP (R08572, EC 2.7.1.165). Catalysed by glycerate 2-kinase: AL523_15435.
* 2-Phospho-D-glycerate <=> Phosphoenolpyruvate. 2-Phospho-D-glycerate <=> Phosphoenolpyruvate + H2O (R00658, EC 4.2.1.11). Catalysed by enolase 1/2/3: AL523_00460.
* 2-Phospho-D-glycerate <=> 3-Phospho-D-glycerate (R01518, EC 5.4.2.11). Catalysed by 2,3-bisphosphoglycerate-dependent phosphoglycerate mutase: AL523_06340, gpmA (AL523_12260).
* Ammonia <=> Carbamoyl phosphate. ATP + Ammonia + HCO3- <=> ADP + Carbamoyl phosphate + H2O (R00150, EC 2.7.2.2). Catalysed by carbamate kinase: arcC (AL523_00045), arcC (AL523_03625), arcC (AL523_17310).
* Ammonia <=> L-Glutamine. L-Glutamine + H2O <=> L-Glutamate + Ammonia (R00256, EC 3.5.1.2, 6.3.5.5). Catalysed by carbamoyl-phosphate synthase large subunit: AL523_13525; carbamoyl-phosphate synthase small subunit: AL523_13520; phosphoribosylformylglycinamidine synthase subunit PurQ / glutaminase: AL523_11905.
* L-Proline <=> (S)-1-Pyrroline-5-carboxylate. L-Proline + NAD+ <=> (S)-1-Pyrroline-5-carboxylate + NADH + H+ (R01248, EC 1.5.1.2). Catalysed by pyrroline-5-carboxylate reductase: AL523_07330.
* L-Proline <=> (S)-1-Pyrroline-5-carboxylate. L-Proline + NADP+ <=> (S)-1-Pyrroline-5-carboxylate + NADPH + H+ (R01251, EC 1.5.1.2). Catalysed by pyrroline-5-carboxylate reductase: AL523_07330.
* ATP + Glycerol <=> ADP + sn-Glycerol 3-phosphate (R00847, EC 2.7.1.30). Catalysed by glycerol kinase: AL523_05355, glpK (AL523_08590).
* Links Glycerol and Glycerone. Glycerol + NAD+ <=> Glycerone + NADH + H+ (R01034, EC 1.1.1.6). Catalysed by glycerol dehydrogenase: gldA (AL523_08570), AL523_14460.
* Phosphatidate <=> CDP-diacylglycerol. CTP + Phosphatidate <=> Diphosphate + CDP-diacylglycerol (R01799, EC 2.7.7.41). Catalysed by phosphatidate cytidylyltransferase: AL523_10485.
* Phosphatidate <=> 1-Acyl-sn-glycerol 3-phosphate. Phosphatidate + CoA <=> 1-Acyl-sn-glycerol 3-phosphate + Acyl-CoA (R02241, EC 2.3.1.51). Catalysed by 1-acyl-sn-glycerol-3-phosphate acyltransferase: AL523_11115.
* 1,2-Diacyl-sn-glycerol <=> Phosphatidate. ATP + 1,2-Diacyl-sn-glycerol <=> ADP + Phosphatidate (R02240, EC 2.7.1.107). Catalysed by diacylglycerol kinase (ATP): AL523_14250.
* L-Glutamate 5-semialdehyde <=> L-Glutamyl 5-phosphate. L-Glutamate 5-semialdehyde + Orthophosphate + NADP+ <=> L-Glutamyl 5-phosphate + NADPH + H+ (R03313, EC 1.2.1.41). Catalysed by glutamate-5-semialdehyde dehydrogenase: AL523_05135.
* N-Acetyl-L-glutamate 5-semialdehyde <=> N-Acetyl-L-glutamate 5-phosphate. N-Acetyl-L-glutamate 5-semialdehyde + Orthophosphate + NADP+ <=> N-Acetyl-L-glutamate 5-phosphate + NADPH + H+ (R03443, EC 1.2.1.38). Catalysed by N-acetyl-gamma-glutamyl-phosphate reductase: AL523_07085.
* sn-Glycerol 3-phosphate <=> Glycerone phosphate. sn-Glycerol 3-phosphate + NAD+ <=> Glycerone phosphate + NADH + H+ (R00842, EC 1.1.1.94). Catalysed by glycerol-3-phosphate dehydrogenase (NAD(P)+): AL523_15135.
* sn-Glycerol 3-phosphate <=> Glycerone phosphate. sn-Glycerol 3-phosphate + NADP+ <=> Glycerone phosphate + NADPH + H+ (R00844, EC 1.1.1.94). Catalysed by glycerol-3-phosphate dehydrogenase (NAD(P)+): AL523_15135.
* sn-Glycerol 3-phosphate <=> Glycerone phosphate. sn-Glycerol 3-phosphate + Oxygen <=> Glycerone phosphate + Hydrogen peroxide (R00846, EC 1.1.3.21). Catalysed by alpha-glycerophosphate oxidase: glpO (AL523_08595).
* sn-Glycerol 3-phosphate <=> 1-Acyl-sn-glycerol 3-phosphate. Acyl phosphate + sn-Glycerol 3-phosphate <=> 1-Acyl-sn-glycerol 3-phosphate + Orthophosphate (R12241, EC 2.3.1.275). Catalysed by acyl phosphate:glycerol-3-phosphate acyltransferase: AL523_11000.
* D-Ribulose 5-phosphate <=> D-Xylulose 5-phosphate (R01529, EC 5.1.3.1). Catalysed by ribulose-phosphate 3-epimerase: AL523_04840, AL523_06075.
* 2-Polyprenyl-6-methoxy-1,4-benzoquinone <=> 2-Polyprenyl-3-methyl-6-methoxy-1,4-benzoquinone. 2-Polyprenyl-6-methoxy-1,4-benzoquinone + S-Adenosyl-L-methionine <=> 2-Polyprenyl-3-methyl-6-methoxy-1,4-benzoquinone + S-Adenosyl-L-homocysteine (R08774). Catalysed by demethylmenaquinone methyltransferase / 2-methoxy-6-polyprenyl-1,4-benzoquinol methylase: AL523_15785.
* D-Fructose 6-phosphate <=> D-Fructose 1,6-bisphosphate. ATP + D-Fructose 6-phosphate <=> ADP + D-Fructose 1,6-bisphosphate (R00756, EC 2.7.1.11). Catalysed by 6-phosphofructokinase 1: pfkA (AL523_09915).
* D-Fructose 1,6-bisphosphate <=> Glycerone phosphate + D-Glyceraldehyde 3-phosphate (R01068, EC 4.1.2.13). Catalysed by fructose-bisphosphate aldolase, class II: fba (AL523_01610), AL523_02785, AL523_04535, AL523_04540, AL523_09195, AL523_16930.
* D-Glyceraldehyde 3-phosphate <=> Glycerone phosphate (R01015, EC 5.3.1.1). Catalysed by triosephosphate isomerase (TIM): AL523_00465, AL523_02790.
* D-Glyceraldehyde 3-phosphate <=> 3-Phospho-D-glyceroyl phosphate. D-Glyceraldehyde 3-phosphate + Orthophosphate + NAD+ <=> 3-Phospho-D-glyceroyl phosphate + NADH + H+ (R01061, EC 1.2.1.12). Catalysed by glyceraldehyde 3-phosphate dehydrogenase (phosphorylating): gap (AL523_00475), gap (AL523_13230).
* D-Glyceraldehyde 3-phosphate + D-Fructose 6-phosphate <=> D-Erythrose 4-phosphate + D-Xylulose 5-phosphate. D-Fructose 6-phosphate + D-Glyceraldehyde 3-phosphate <=> D-Erythrose 4-phosphate + D-Xylulose 5-phosphate (R01067, EC 2.2.1.1). Catalysed by transketolase: tkt (AL523_00085), AL523_05345, AL523_05350, AL523_07810, AL523_07815, tkt (AL523_13285).
* D-Glyceraldehyde 3-phosphate + Sedoheptulose 7-phosphate <=> D-Xylulose 5-phosphate + D-Ribose 5-phosphate. Sedoheptulose 7-phosphate + D-Glyceraldehyde 3-phosphate <=> D-Ribose 5-phosphate + D-Xylulose 5-phosphate (R01641, EC 2.2.1.1). Catalysed by transketolase: tkt, AL523_05345, AL523_05350, AL523_07810, AL523_07815.
* D-Ribose 5-phosphate <=> 5-Phospho-alpha-D-ribose 1-diphosphate. ATP + D-Ribose 5-phosphate <=> AMP + 5-Phospho-alpha-D-ribose 1-diphosphate (R01049, EC 2.7.6.1). Catalysed by ribose-phosphate pyrophosphokinase: AL523_02935, AL523_04715.
* D-Ribose 5-phosphate <=> D-Ribulose 5-phosphate (R01056, EC 5.3.1.6). Catalysed by ribose 5-phosphate isomerase A: AL523_06350; ribose 5-phosphate isomerase B: rpiB (AL523_06080).
* D-Fructose 6-phosphate <=> D-Fructose 1,6-bisphosphate. D-Fructose 1,6-bisphosphate + H2O <=> D-Fructose 6-phosphate + Orthophosphate (R00762, EC 3.1.3.11). Catalysed by fructose-1,6-bisphosphatase III: AL523_05505.
* 2-Oxoadipate <=> Glutaryl-CoA. 2-Oxoadipate + CoA + NAD+ <=> Glutaryl-CoA + CO2 + NADH + H+ (R01933, EC 1.2.1.-). Catalysed by dihydrolipoyl dehydrogenase: lpdA.
* Deacetylcephalosporin C <=> Cephalosporin C. Cephalosporin C + H2O <=> Deacetylcephalosporin C + Acetate (R03062, EC 3.1.1.41). Catalysed by cephalosporin-C deacetylase: AL523_06855.
* Indole <=> L-Tryptophan. L-Serine + Indole <=> L-Tryptophan + H2O (R00674, EC 4.2.1.20). Catalysed by tryptophan synthase alpha chain: AL523_15380; tryptophan synthase beta chain: trpB.
* L-Arginine <=> L-Citrulline. L-Arginine + H2O <=> L-Citrulline + Ammonia (R00552, EC 3.5.3.6). Catalysed by arginine deiminase: arcA (AL523_03635), arcA (AL523_10040).
* Prephenate <=> 3-(4-Hydroxyphenyl)pyruvate. Prephenate + NAD+ <=> 3-(4-Hydroxyphenyl)pyruvate + CO2 + NADH + H+ (R01728, EC 1.3.1.12). Catalysed by prephenate dehydrogenase: AL523_13615.
* Isocitrate <=> Oxalosuccinate. Isocitrate + NADP+ <=> Oxalosuccinate + NADPH + H+ (R01899, EC 1.1.1.42). Catalysed by isocitrate dehydrogenase: AL523_06705.
* Oxalosuccinate <=> 2-Oxoglutarate. Oxalosuccinate <=> 2-Oxoglutarate + CO2 (R00268, EC 1.1.1.42). Catalysed by isocitrate dehydrogenase: AL523_06705.
* D-Glucose 1-phosphate <=> alpha-D-Glucose 6-phosphate (R00959, EC 5.4.2.2). Catalysed by phosphoglucomutase: AL523_14950.
* alpha-D-Glucose 6-phosphate <=> beta-D-Glucose 6-phosphate (R02739, EC 5.3.1.9). Catalysed by glucose-6-phosphate isomerase: AL523_09835.
* beta-D-Glucose 6-phosphate <=> D-Glucono-1,5-lactone 6-phosphate. beta-D-Glucose 6-phosphate + NADP+ <=> D-Glucono-1,5-lactone 6-phosphate + NADPH + H+ (R02736, EC 1.1.1.363, 1.1.1.49). Catalysed by glucose-6-phosphate 1-dehydrogenase: AL523_09485.
* D-Glucono-1,5-lactone 6-phosphate <=> 6-Phospho-D-gluconate. D-Glucono-1,5-lactone 6-phosphate + H2O <=> 6-Phospho-D-gluconate (R02035, EC 3.1.1.31). Catalysed by 6-phosphogluconolactonase: AL523_02490.
* 6-Phospho-D-gluconate <=> D-Ribulose 5-phosphate. 6-Phospho-D-gluconate + NADP+ <=> D-Ribulose 5-phosphate + CO2 + NADPH + H+ (R01528, EC 1.1.1.44). Catalysed by 6-phosphogluconate dehydrogenase: gnd (AL523_01485), AL523_09935.
* 6-Phospho-D-gluconate <=> D-Ribulose 5-phosphate. 6-Phospho-D-gluconate + NAD+ <=> D-Ribulose 5-phosphate + CO2 + NADH + H+ (R10221, EC 1.1.1.343). Catalysed by 6-phosphogluconate dehydrogenase: gnd, AL523_09935.
* beta-D-Glucose 6-phosphate <=> D-Glucono-1,5-lactone 6-phosphate. beta-D-Glucose 6-phosphate + NAD+ <=> D-Glucono-1,5-lactone 6-phosphate + NADH + H+ (R10907, EC 1.1.1.363). Catalysed by glucose-6-phosphate 1-dehydrogenase: AL523_09485.
* alpha-D-Glucose 6-phosphate <=> beta-D-Fructose 6-phosphate (R02740, EC 5.3.1.9). Catalysed by glucose-6-phosphate isomerase: AL523_09835.
* alpha-D-Glucose 6-phosphate <=> D-Fructose 6-phosphate (R13199, EC 5.3.1.9). Catalysed by glucose-6-phosphate isomerase: AL523_09835.
* D-Glucose 1-phosphate <=> D-Glucose 6-phosphate (R08639, EC 5.4.2.2). Catalysed by phosphoglucomutase: AL523_14950.
* D-Glucose 6-phosphate <=> D-Glucose. ATP + D-Glucose <=> ADP + D-Glucose 6-phosphate (R00299, EC 2.7.1.2). Catalysed by glucokinase: AL523_10390.
* D-Gluconic acid <=> 6-Phospho-D-gluconate. ATP + D-Gluconic acid <=> ADP + 6-Phospho-D-gluconate (R01737, EC 2.7.1.12). Catalysed by gluconokinase: AL523_11625.
* D-Glucose 6-phosphate <=> D-Fructose 6-phosphate (R00771, EC 5.3.1.9). Catalysed by glucose-6-phosphate isomerase: AL523_09835.
* 1D-myo-Inositol 3-phosphate <=> myo-Inositol. 1D-myo-Inositol 3-phosphate + H2O <=> myo-Inositol + Orthophosphate (R01187, EC 3.1.3.25). Catalysed by myo-inositol-1(or 4)-monophosphatase: AL523_12015.
* Starch <=> D-Glucose 1-phosphate. Starch + Orthophosphate <=> Amylose + D-Glucose 1-phosphate (R02111, EC 2.4.1.1). Catalysed by glycogen phosphorylase: AL523_11065; pullulanase: pulA (AL523_05325).
* Starch <=> Maltose + Dextrin. Starch <=> Dextrin + Maltose (R02112, EC 3.2.1.1, 3.2.1.133). Catalysed by alpha-amylase: AL523_14280; cyclomaltodextrinase / maltogenic alpha-amylase / neopullulanase: AL523_01975.
* Maltodextrin <=> Maltose. Maltodextrin + H2O <=> Maltose (R11262, EC 3.2.1.1, 3.2.1.133). Catalysed by alpha-amylase: AL523_14280; cyclomaltodextrinase / maltogenic alpha-amylase / neopullulanase: AL523_01975.
* alpha,alpha-Trehalose <=> D-Glucose. alpha,alpha-Trehalose + Orthophosphate <=> D-Glucose + beta-D-Glucose 1-phosphate (R02727, EC 2.4.1.64). Catalysed by alpha,alpha-trehalose phosphorylase: AL523_01265.
* L-Homoserine <=> O-Succinyl-L-homoserine. Succinyl-CoA + L-Homoserine <=> CoA + O-Succinyl-L-homoserine (R01777, EC 2.3.1.46). Catalysed by homoserine O-succinyltransferase/O-acetyltransferase: AL523_16480.
* O-Succinyl-L-homoserine <=> Succinate + L-Cystathionine. O-Succinyl-L-homoserine + L-Cysteine <=> L-Cystathionine + Succinate (R03260, EC 2.5.1.48). Catalysed by cystathionine gamma-synthase: AL523_16470.
* L-Threonine <=> 2-Oxobutanoate. L-Threonine <=> 2-Oxobutanoate + Ammonia (R00996, EC 4.3.1.19). Catalysed by threonine dehydratase: AL523_10270, AL523_11365.
* Penicillin <=> Penicilloic acid. Penicillin + H2O <=> Penicilloic acid (R06363, EC 3.5.2.6). Catalysed by beta-lactamase class A: AL523_09725.
* Aminofructose 6-phosphate <=> Iminoerythrose 4-phosphate. Aminofructose 6-phosphate + D-Ribose 5-phosphate <=> Iminoerythrose 4-phosphate + Sedoheptulose 7-phosphate (R06590, EC 2.2.1.1). Catalysed by transketolase: tkt, AL523_05345, AL523_05350, AL523_07810, AL523_07815.
* 4,4'-Diaponeurosporene <=> 4,4'-Diaponeurosporenic acid. 4,4'-Diaponeurosporene + 3 Reduced acceptor + 3 Oxygen <=> 4,4'-Diaponeurosporenic acid + 3 Acceptor + 4 H2O (R07654). Catalysed by diapolycopene oxygenase: AL523_06010.
* 4,4'-Diapolycopene <=> 4,4'-Diapolycopenedial. 4,4'-Diapolycopene + 4 Reduced acceptor + 4 Oxygen <=> 4,4'-Diapolycopenedial + 4 Acceptor + 6 H2O (R09671, EC 1.14.99.44). Catalysed by diapolycopene oxygenase: AL523_06010.
* AMP <=> ADP. ATP + AMP <=> 2 ADP (R00127, EC 2.7.4.3). Catalysed by adenylate kinase: AL523_06495.
* IMP <=> 1-(5'-Phosphoribosyl)-5-formamido-4-imidazolecarboxamide. IMP + H2O <=> 1-(5'-Phosphoribosyl)-5-formamido-4-imidazolecarboxamide (R01127, EC 3.5.4.10). Catalysed by phosphoribosylaminoimidazolecarboxamide formyltransferase / IMP cyclohydrolase: purH (AL523_11930).
* IMP <=> Xanthosine 5'-phosphate. IMP + NAD+ + H2O <=> Xanthosine 5'-phosphate + NADH + H+ (R01130, EC 1.1.1.205). Catalysed by IMP dehydrogenase: AL523_04940.
* Xanthosine 5'-phosphate <=> Xanthine. Xanthosine 5'-phosphate + Diphosphate <=> Xanthine + 5-Phospho-alpha-D-ribose 1-diphosphate (R02142, EC 2.4.2.22, 2.4.2.8). Catalysed by hypoxanthine phosphoribosyltransferase: hpt (AL523_03525); xanthine phosphoribosyltransferase: AL523_11855.
* Xanthosine <=> Xanthine. Xanthosine + Orthophosphate <=> Xanthine + alpha-D-Ribose 1-phosphate (R02297, EC 2.4.2.1). Catalysed by purine-nucleoside phosphorylase: AL523_06320; purine-nucleoside phosphorylase: deoD (AL523_06325).
* L-Asparagine <=> L-Aspartate. L-Asparagine + H2O <=> L-Aspartate + Ammonia (R00485, EC 3.5.1.1). Catalysed by L-asparaginase: AL523_08350.
* L-Asparagine <=> L-Aspartate. ATP + L-Aspartate + L-Glutamine + H2O <=> AMP + Diphosphate + L-Asparagine + L-Glutamate (R00578, EC 6.3.5.4). Catalysed by asparagine synthase (glutamine-hydrolysing): asnB (AL523_09885).
* (S)-Lactate <=> Pyruvate. (S)-Lactate + NAD+ <=> Pyruvate + NADH + H+ (R00703, EC 1.1.1.27). Catalysed by L-lactate dehydrogenase: AL523_03565, AL523_08920.
* Ethanol <=> Acetaldehyde. Ethanol + NAD+ <=> Acetaldehyde + NADH + H+ (R00754, EC 1.1.1.1). Catalysed by S-(hydroxymethyl)glutathione dehydrogenase / alcohol dehydrogenase: AL523_16790; acetaldehyde dehydrogenase / alcohol dehydrogenase: AL523_07520; alcohol dehydrogenase, propanol-preferring: AL523_09665.
* 5-Phosphoribosylamine <=> 5-Phospho-alpha-D-ribose 1-diphosphate. 5-Phosphoribosylamine + Diphosphate + L-Glutamate <=> L-Glutamine + 5-Phospho-alpha-D-ribose 1-diphosphate + H2O (R01072, EC 2.4.2.14). Catalysed by amidophosphoribosyltransferase: AL523_11915.
* L-Leucine <=> 4-Methyl-2-oxopentanoate. L-Leucine + 2-Oxoglutarate <=> 4-Methyl-2-oxopentanoate + L-Glutamate (R01090, EC 2.6.1.42). Catalysed by branched-chain amino acid aminotransferase: AL523_11360.
* alpha-D-Glucose <=> beta-D-Glucose (R01602, EC 5.1.3.3). Catalysed by aldose 1-epimerase: AL523_09525.
* beta-D-Glucose <=> beta-D-Glucose 6-phosphate. ATP + beta-D-Glucose <=> ADP + beta-D-Glucose 6-phosphate (R01600, EC 2.7.1.2). Catalysed by glucokinase: AL523_10390.
* Apo-[acyl-carrier protein] <=> Acyl-carrier protein. CoA + Apo-[acyl-carrier protein] <=> Adenosine 3',5'-bisphosphate + Acyl-carrier protein (R01625, EC 2.7.8.7). Catalysed by holo-[acyl-carrier protein] synthase: AL523_02630.
* alpha-D-Glucose <=> alpha-D-Glucose 6-phosphate. ATP + alpha-D-Glucose <=> ADP + alpha-D-Glucose 6-phosphate (R01786, EC 2.7.1.2). Catalysed by glucokinase: AL523_10390.
* N-Acetylornithine <=> N-Acetyl-L-glutamate 5-semialdehyde. N-Acetylornithine + 2-Oxoglutarate <=> N-Acetyl-L-glutamate 5-semialdehyde + L-Glutamate (R02283, EC 2.6.1.11). Catalysed by acetylornithine/N-succinyldiaminopimelate aminotransferase: AL523_07080.
* Prunasin <=> Mandelonitrile. Prunasin + H2O <=> Mandelonitrile + D-Glucose (R02558, EC 3.2.1.21). Catalysed by beta-glucosidase: AL523_02400, AL523_06865, AL523_11580, AL523_12025, AL523_12050, AL523_13930, AL523_15715; beta-glucosidase: AL523_07760.
* Prunasin <=> Amygdalin. Prunasin + D-Glucose <=> Amygdalin + H2O (R02985, EC 3.2.1.21). Catalysed by beta-glucosidase: AL523_02400, AL523_06865, AL523_11580, AL523_12025, AL523_12050, AL523_13930, AL523_15715; beta-glucosidase: AL523_07760.
* 5-Phosphoribosylamine <=> 5'-Phosphoribosylglycinamide. ATP + 5-Phosphoribosylamine + Glycine <=> ADP + Orthophosphate + 5'-Phosphoribosylglycinamide (R04144, EC 6.3.4.13). Catalysed by phosphoribosylamine---glycine ligase: AL523_11935.
* 5'-Phosphoribosylglycinamide <=> 5'-Phosphoribosyl-N-formylglycinamide. 10-Formyltetrahydrofolate + 5'-Phosphoribosylglycinamide <=> Tetrahydrofolate + 5'-Phosphoribosyl-N-formylglycinamide (R04325, EC 2.1.2.2). Catalysed by phosphoribosylglycinamide formyltransferase 1: AL523_11925.
* 5'-Phosphoribosyl-N-formylglycinamide <=> 2-(Formamido)-N1-(5'-phosphoribosyl)acetamidine. ATP + 5'-Phosphoribosyl-N-formylglycinamide + L-Glutamine + H2O <=> ADP + Orthophosphate + 2-(Formamido)-N1-(5'-phosphoribosyl)acetamidine + L-Glutamate (R04463, EC 6.3.5.3). Catalysed by phosphoribosylformylglycinamidine synthase subunit PurS: AL523_11900; phosphoribosylformylglycinamidine synthase subunit PurQ / glutaminase: AL523_11905; phosphoribosylformylglycinamidine synthase subunit PurL: AL523_11910.
* 2-(Formamido)-N1-(5'-phosphoribosyl)acetamidine <=> Aminoimidazole ribotide. ATP + 2-(Formamido)-N1-(5'-phosphoribosyl)acetamidine <=> ADP + Orthophosphate + Aminoimidazole ribotide (R04208, EC 6.3.3.1). Catalysed by phosphoribosylformylglycinamidine cyclo-ligase: AL523_11920.
* Aminoimidazole ribotide <=> 5-Carboxyamino-1-(5-phospho-D-ribosyl)imidazole. ATP + Aminoimidazole ribotide + HCO3- <=> ADP + Orthophosphate + 5-Carboxyamino-1-(5-phospho-D-ribosyl)imidazole (R07404, EC 6.3.4.18). Catalysed by 5-(carboxyamino)imidazole ribonucleotide synthase: AL523_11870.
* 5-Carboxyamino-1-(5-phospho-D-ribosyl)imidazole <=> 1-(5-Phospho-D-ribosyl)-5-amino-4-imidazolecarboxylate (R07405, EC 5.4.99.18). Catalysed by 5-(carboxyamino)imidazole ribonucleotide mutase: purE (AL523_11865).
* 1-(5-Phospho-D-ribosyl)-5-amino-4-imidazolecarboxylate <=> 1-(5'-Phosphoribosyl)-5-amino-4-(N-succinocarboxamide)-imidazole. ATP + 1-(5-Phospho-D-ribosyl)-5-amino-4-imidazolecarboxylate + L-Aspartate <=> ADP + Orthophosphate + 1-(5'-Phosphoribosyl)-5-amino-4-(N-succinocarboxamide)-imidazole (R04591, EC 6.3.2.6). Catalysed by phosphoribosylaminoimidazole-succinocarboxamide synthase: AL523_11895.
* 1-(5'-Phosphoribosyl)-5-amino-4-(N-succinocarboxamide)-imidazole <=> 1-(5'-Phosphoribosyl)-5-amino-4-imidazolecarboxamide. 1-(5'-Phosphoribosyl)-5-amino-4-(N-succinocarboxamide)-imidazole <=> Fumarate + 1-(5'-Phosphoribosyl)-5-amino-4-imidazolecarboxamide (R04559, EC 4.3.2.2). Catalysed by adenylosuccinate lyase: AL523_11875.
* 1-(5'-Phosphoribosyl)-5-amino-4-imidazolecarboxamide <=> 1-(5'-Phosphoribosyl)-5-formamido-4-imidazolecarboxamide. 10-Formyltetrahydrofolate + 1-(5'-Phosphoribosyl)-5-amino-4-imidazolecarboxamide <=> Tetrahydrofolate + 1-(5'-Phosphoribosyl)-5-formamido-4-imidazolecarboxamide (R04560, EC 2.1.2.3). Catalysed by phosphoribosylaminoimidazolecarboxamide formyltransferase / IMP cyclohydrolase: purH.
* N6-Acetyl-LL-2,6-diaminoheptanedioate <=> N-Acetyl-L-2-amino-6-oxopimelate. N6-Acetyl-LL-2,6-diaminoheptanedioate + 2-Oxoglutarate <=> N-Acetyl-L-2-amino-6-oxopimelate + L-Glutamate (R04467, EC 2.6.1.-). Catalysed by aminotransferase: AL523_09555.
* 2-Octaprenyl-6-methoxy-1,4-benzoquinone <=> 2-Octaprenyl-3-methyl-6-methoxy-1,4-benzoquinone. 2-Octaprenyl-6-methoxy-1,4-benzoquinone + S-Adenosyl-L-methionine <=> 2-Octaprenyl-3-methyl-6-methoxy-1,4-benzoquinone + S-Adenosyl-L-homocysteine (R04990). Catalysed by demethylmenaquinone methyltransferase / 2-methoxy-6-polyprenyl-1,4-benzoquinol methylase: AL523_15785.
* Links Sinigrin and Sinigrin-6-phosphate. Sinigrin + Protein N(pi)-phospho-L-histidine <=> Sinigrin-6-phosphate + Protein histidine (R13791, EC 2.7.1.-). Catalysed by beta-glucoside PTS system EIICBA component: AL523_00145, AL523_01135, AL523_03720, AL523_03840, AL523_06065, AL523_08830, AL523_09130, AL523_14985, AL523_15495, AL523_15740, AL523_15920, AL523_16290, AL523_16830, AL523_17225.
* UDP-glucose <=> D-Glucose 1-phosphate. UTP + D-Glucose 1-phosphate <=> Diphosphate + UDP-glucose (R00289, EC 2.7.7.9). Catalysed by UTP--glucose-1-phosphate uridylyltransferase: galU (AL523_15130).
* D-Fructose <=> D-Fructose 6-phosphate. ATP + D-Fructose <=> ADP + D-Fructose 6-phosphate (R00760, EC 2.7.1.4). Catalysed by fructokinase: AL523_02160, AL523_04290, AL523_16635.
* Sucrose <=> D-Fructose. Sucrose + H2O <=> D-Fructose + D-Glucose (R00801, EC 3.2.1.20, 3.2.1.26). Catalysed by alpha-glucosidase: AL523_08520, AL523_08540; beta-fructofuranosidase: AL523_04300, AL523_16885.
* Enzyme N6-(dihydrolipoyl)lysine + NAD+ <=> Enzyme N6-(lipoyl)lysine + NADH + H+ (R07618, EC 1.8.1.4). Catalysed by dihydrolipoyl dehydrogenase: lpdA.
* Sinigrin-6-phosphate + H2O <=> Allyl isothiocyanate + Sulfate + D-Glucose 6-phosphate (R13792, EC 3.2.1.86). Catalysed by 6-phospho-beta-glucosidase: AL523_00890, AL523_01390, AL523_02375, AL523_02395, AL523_03835, AL523_04000, AL523_05375, AL523_05405, AL523_05795, AL523_05815, AL523_05890, AL523_09025, AL523_09065, AL523_09135, AL523_09140, AL523_09740, AL523_14970, AL523_15490, AL523_15585, AL523_15700, AL523_15735, AL523_15915, AL523_16285, AL523_16630, AL523_17220.

[Other genes on the map]
* AL523_05520: pyruvate, phosphate dikinase [K01006; EC 2.7.9.1]
* AL523_06585: phosphate acyltransferase PlsX [K03621; EC 2.3.1.274]

[Modules complete in this genome]
* Valine/isoleucine biosynthesis, pyruvate => valine / 2-oxobutanoate => isoleucine (M00019)
* Cysteine biosynthesis, serine => cysteine (M00021)
* Tryptophan biosynthesis, chorismate => tryptophan (M00023)
* Riboflavin biosynthesis, plants and bacteria, GTP => riboflavin/FMN/FAD (M00125)
* C10-C20 isoprenoid biosynthesis, bacteria (M00364)
* Histidine biosynthesis, PRPP => histidine (M00026)
* Menaquinone biosynthesis, chorismate (+ polyprenyl-PP) => menaquinol (M00116)
* Threonine biosynthesis, aspartate => homoserine => threonine (M00018)
* Leucine biosynthesis, 2-oxoisovalerate => 2-oxoisocaproate (M00432)
* dTDP-L-Rha biosynthesis, Glc-1P => dTDP-L-Rha (M00793)

[Related pathways]
* Glycolysis / Gluconeogenesis; Citrate cycle (TCA cycle); Pentose phosphate pathway; Ascorbate and aldarate metabolism; Mycolic acid biosynthesis; Ubiquinone and other terpenoid-quinone biosynthesis; Arginine biosynthesis; Purine metabolism; Alanine, aspartate and glutamate metabolism; Glycine, serine and threonine metabolism; Monobactam biosynthesis; Cysteine and methionine metabolism; Valine, leucine and isoleucine degradation; Valine, leucine and isoleucine biosynthesis; Lysine biosynthesis; Carbapenem biosynthesis; Histidine metabolism; Tryptophan metabolism; Phenylalanine, tyrosine and tryptophan biosynthesis; Novobiocin biosynthesis; Cyanoamino acid metabolism; Starch and sucrose metabolism; Streptomycin biosynthesis; Polyketide sugar unit biosynthesis; Acarbose and validamycin biosynthesis; Glycerolipid metabolism; Glycerophospholipid metabolism; Glyoxylate and dicarboxylate metabolism; Butanoate metabolism; Riboflavin metabolism; Pantothenate and CoA biosynthesis; Terpenoid backbone biosynthesis; Carotenoid biosynthesis; Biosynthesis of various plant secondary metabolites
